M_xanthus_V5_efflux_P_E_coli_1-3 (BondonMickael/M_xanthus-E_coli-Predation): Fatty Acid Degradation
Organism: an organism or community that the file does not name
15 reactions and 34 genes.
The model file names no subsystems; reactions are grouped by the subsystem or pathway that their identifiers have in BiGG, VMH, KEGG or MetaCyc, so a group may be only a fragment of its pathway.

reaction | equation | compartment | EC | gene rule | PMID
rxn02679_c: Octanoyl-CoA:oxygen 2-oxidoreductase | FAD + H+ + Octanoyl-CoA <-> FADH2 + (2E)-Octenoyl-CoA | cytosol | 1.3.3.6, 1.3.99.3, 1.3.99.-, 1.3.99.13 | (MXAN_3795 and MXAN_5921 and MXAN_3797) or (MXAN_6432 and MXAN_4304 and MXAN_3760 and MXAN_3797 and MXAN_5616 and MXAN_5895 and MXAN_6989 and MXAN_3048 and MXAN_0422 and MXAN_2969 and MXAN_3795 and MXAN_3978 and MXAN_7311 and MXAN_4671 and MXAN_5921 and MXAN_0797) | -
rxn10011_c: acyl-CoA dehydrogenase (octanoyl-CoA) | NAD + Octanoyl-CoA <-> H+ + NADH + (2E)-Octenoyl-CoA | cytosol | - | MXAN_3795 and MXAN_5921 and MXAN_3797 | -
rxn01451_c: (S)-3-Hydroxybutanoyl-CoA:NAD+ oxidoreductase | (S)-3-Hydroxybutyryl-CoA + NAD <-> Acetoacetyl-CoA + H+ + NADH | cytosol | 1.1.1.35, 1.1.1.211 | (MXAN_2712 and MXAN_5371 and MXAN_2034 and MXAN_6608 and MXAN_5549 and MXAN_6987 and MXAN_7157) or (MXAN_5371 and MXAN_5136 and MXAN_3800 and MXAN_6987) or MXAN_5136 | -
rxn00178_c: Acetyl-CoA:acetyl-CoA C-acetyltransferase | 2 Acetyl-CoA <-> Acetoacetyl-CoA + CoA | cytosol | 2.3.1.9 | MXAN_6988 or (MXAN_3791 and MXAN_5372 and MXAN_2963 and MXAN_5883) or (MXAN_3791 and MXAN_5883) or (MXAN_4028 and MXAN_7243 and MXAN_5479) | -
rxn02720_c: Lauroyl-CoA:(acceptor) 2,3-oxidoreductase | Lauroyl-CoA + FAD + H+ <-> FADH2 + (2E)-Dodecenoyl-CoA | cytosol | 1.3.3.6, 1.3.99.3, 1.3.99.-, 1.3.99.13 | (MXAN_3795 and MXAN_5921 and MXAN_3797) or (MXAN_6432 and MXAN_4304 and MXAN_3760 and MXAN_3797 and MXAN_5616 and MXAN_5895 and MXAN_6989 and MXAN_3048 and MXAN_0422 and MXAN_2969 and MXAN_3795 and MXAN_3978 and MXAN_7311 and MXAN_4671 and MXAN_5921 and MXAN_0797) | -
rxn10014_c: acyl-CoA dehydrogenase (tetradecanoyl-CoA) | NAD + Myristoyl-CoA <-> H+ + NADH + (2E)-Tetradecenoyl-CoA | cytosol | - | MXAN_3795 and MXAN_5921 and MXAN_3797 | -
rxn02803_c: Tetradecanoyl-CoA:(acceptor) 2,3-oxidoreductase | FAD + H+ + Myristoyl-CoA <-> FADH2 + (2E)-Tetradecenoyl-CoA | cytosol | 1.3.3.6, 1.3.99.3, 1.3.99.-, 1.3.99.13 | MXAN_6432 and MXAN_4304 and MXAN_3760 and MXAN_3797 and MXAN_5616 and MXAN_5895 and MXAN_6989 and MXAN_3048 and MXAN_0422 and MXAN_2969 and MXAN_3795 and MXAN_3978 and MXAN_7311 and MXAN_4671 and MXAN_5921 and MXAN_0797 | -
rxn03253_c: Decanoyl-CoA:(acceptor) 2,3-oxidoreductase | Decanoyl-CoA + FAD + H+ <-> (2E)-Decenoyl-CoA + FADH2 | cytosol | 1.3.3.6, 1.3.99.3, 1.3.99.-, 1.3.99.13 | (MXAN_3795 and MXAN_5921 and MXAN_3797) or (MXAN_6432 and MXAN_4304 and MXAN_3760 and MXAN_3797 and MXAN_5616 and MXAN_5895 and MXAN_6989 and MXAN_3048 and MXAN_0422 and MXAN_2969 and MXAN_3795 and MXAN_3978 and MXAN_7311 and MXAN_4671 and MXAN_5921 and MXAN_0797) | -
rxn01802_c: Glutaryl-CoA:(acceptor) 2,3-oxidoreductase (decarboxylating) | FAD + Glutaryl-CoA + H+ -> Crotonyl-CoA + CO2 + FADH2 | cytosol | 1.3.99.7 | MXAN_6432 and MXAN_4304 and MXAN_3760 and MXAN_3797 and MXAN_5616 and MXAN_5895 and MXAN_6989 and MXAN_3048 and MXAN_0422 and MXAN_2969 and MXAN_3795 and MXAN_3978 and MXAN_7311 and MXAN_4671 and MXAN_5921 and MXAN_0797 | -
rxn00872_c: Butanoyl-CoA:oxygen 2-oxidoreductase | Butyryl-CoA + FAD + H+ <-> Crotonyl-CoA + FADH2 | cytosol | 1.3.3.6, 1.3.99.-, 1.3.99.2, 1.3.99.3, 1.3.8.1 | (MXAN_3795 and MXAN_5921 and MXAN_3797) or (MXAN_6432 and MXAN_4304 and MXAN_3760 and MXAN_3797 and MXAN_5616 and MXAN_5895 and MXAN_6989 and MXAN_3048 and MXAN_0422 and MXAN_2969 and MXAN_3795 and MXAN_3978 and MXAN_7311 and MXAN_4671 and MXAN_5921 and MXAN_0797) | -
rxn02167_c: (S)-3-Hydroxybutanoyl-CoA hydro-lyase | (S)-3-Hydroxybutyryl-CoA <-> Crotonyl-CoA + H2O | cytosol | 4.2.1.17, 4.2.1.55, 4.2.1.- | MXAN_2712 and MXAN_5371 and MXAN_2034 and MXAN_6608 and MXAN_5549 and MXAN_6987 and MXAN_7157 | -
rxn08441_c: myristoyl-CoA hydrolase [c] | H2O + Myristoyl-CoA -> CoA + H+ + Myristic acid | cytosol | 3.1.2.2 | MXAN_3828 | -
rxn02345_c: (S)-3-Hydroxybutanoyl-CoA 3-epimerase | (S)-3-Hydroxybutyryl-CoA <-> (R)-3-Hydroxybutanoyl-CoA | cytosol | 5.1.2.3 | MXAN_5371 and MXAN_6987 | -
rxn00946_c: Palmitoyl-CoA:oxygen 2-oxidoreductase | FAD + H+ + Palmitoyl-CoA <-> FADH2 + (2E)-Hexadecenoyl-CoA | cytosol | 1.3.3.6, 1.3.8.9, 1.3.99.13, 1.3.99.-, 1.3.99.3 | (MXAN_3795 and MXAN_5921 and MXAN_3797) or (MXAN_6432 and MXAN_4304 and MXAN_3760 and MXAN_3797 and MXAN_5616 and MXAN_5895 and MXAN_6989 and MXAN_3048 and MXAN_0422 and MXAN_2969 and MXAN_3795 and MXAN_3978 and MXAN_7311 and MXAN_4671 and MXAN_5921 and MXAN_0797) | -
rxn03251_c: Hexanoyl-CoA:(acceptor) 2,3-oxidoreductase | FAD + H+ + Hexanoyl-CoA <-> FADH2 + (2E)-Hexenoyl-CoA | cytosol | 1.3.3.6, 1.3.99.13, 1.3.99.-, 1.3.99.3, 1.3.8.1 | (MXAN_3795 and MXAN_5921 and MXAN_3797) or (MXAN_6432 and MXAN_4304 and MXAN_3760 and MXAN_3797 and MXAN_5616 and MXAN_5895 and MXAN_6989 and MXAN_3048 and MXAN_0422 and MXAN_2969 and MXAN_3795 and MXAN_3978 and MXAN_7311 and MXAN_4671 and MXAN_5921 and MXAN_0797) | -